Model Exported from COBRA Toolbox (emilpaulitz/PCM): MetaCyc:pyrimidine deoxyribonucleotides de novo biosynthesis II
Organism: an organism or community that the file does not name
5 reactions and 3 genes.

reaction | equation | compartment | EC | gene rule | PMID
R02093: ATP:dTDP phosphotransferase | Adenosine 5-triphosphate + H+, proton + dTDP ⇌ Adenosine 5-diphosphate + dTTP | chloroplast | 2.7.4.6 | At4g11010 or At4g23900 or At5g63310 | -
R02094: ATP:dTMP phosphotransferase | Adenosine 5-triphosphate + H+, proton + dTMP → Adenosine 5-diphosphate + dTDP | chloroplast | 2.7.4.12, 2.7.4.9 | - | -
R02100: dUTP nucleotidohydrolase | H2O, water + H+, proton + dUTP → Diphosphate, Pyrophosphate + dUMP | chloroplast | 3.6.1.23 | - | -
R11635: UTP:formate 2'-oxidoreductase | Formate + Uridine triphosphate + H+, proton → H2O, water + CO2, carbon dioxide + dUTP | chloroplast | 1.1.98.6 | - | -
R02325: dCTP aminohydrolase | H2O, water + dCTP → Ammonia + 3 H+, proton + dUTP | chloroplast | 3.5.4.13 | - | -